EMBL GEMs Anaerobacillus macyae DSM 16346: Pyrimidine metabolism
Organism: Anaerobacillus macyae DSM 16346
4 reactions and 4 genes.
The model file names no subsystems; reactions are grouped by the subsystem or pathway that their identifiers have in BiGG, VMH, KEGG or MetaCyc, so a group may be only a fragment of its pathway.

1. DCMP deaminase, EC 3.5.4.12
   DCMP + H+ + H2O ⇌ DUMP + Ammonium  (cytosol)
   Genes: PQ475_RS14690 [WP_048312753_1]

2. Pyrimidine-nucleoside phosphorylase (cytosine), EC 2.4.2.2
   Cytosine + Alpha-D-Ribose 1-phosphate → Cytidine + Phosphate  (cytosol)
   Genes: PQ475_RS12705 [WP_048309165_1]

3. ITP:cytidine 5'-phosphotransferase, EC 2.7.1.48
   Cytidine + ITP → CMP + H+ + IDP  (cytosol)
   Genes: WP_048312692.1

4. Uridine kinase (ITP:Uridine), EC 2.7.1.48
   ITP + Uridine → H+ + IDP + UMP  (cytosol)
   Genes: PQ475_RS10575 [WP_048309559_1] or WP_048312692.1